W290_S156.asm1 (Gibbons-Lab/2023_cdiff_venturelli): Vitamins and Cofactor Biosynthesis
Organism: an organism or community that the file does not name
3 reactions.
The model file names no subsystems; reactions are grouped by the subsystem or pathway that their identifiers have in BiGG, VMH, KEGG or MetaCyc, so a group may be only a fragment of its pathway.

1. Adenosylcobinamide-phosphate synthase, EC 6.3.1.10
   Adenosyl-cobyric acid + D-1-Aminopropan-2-ol O-phosphate + ATP => Adenosyl cobinamide phosphate + ADP + H+ + Phosphate  (cytosol)

2. 5-hydroxybenzimidazole synthase
   5-amino-1-(5-phospho-D-ribosyl)imidazole => 5-hydroxybenzimidazole + Formate + Ammonium + Phosphate  (cytosol)

3. 5-hydroxybenzimidazole methyltransferase
   5-hydroxybenzimidazole + 2 S-Adenosyl-L-methionine + NADPH => 2 S-Adenosyl-L-homocysteine + 5,6-Dimethylbenzimidazole + H2O + H+ + NADP+  (cytosol)